glycogen biosynthesis I (from ADP-D-Glucose) in Phycisphaera mikurensis
Subsystem of Phycisphaera-mikurensis (paromita98/RECONSTRUCTION-OF-GENOME-SCALE-METABOLIC-MODEL), a genome-scale metabolic model of Phycisphaera mikurensis. It holds 5 reactions and 1 gene.

1. alpha-D-Glucose 1-phosphate 1,6-phosphomutase (rxn00704_c0), EC 5.4.2.2, 2.7.5.1
   Glucose-1-phosphate <=> D-glucose-6-phosphate  (cytosol)
   Genes: NC_017080_1_632109_633446

2. D-Ribose 1,5-phosphomutase (rxn00778_c0), EC 5.4.2.2, 2.7.5.1
   Ribose 1-phosphate <=> ribose-5-phosphate  (cytosol)
   Genes: NC_017080_1_632109_633446

3. alpha-D-Hexose 1-phosphate 1,6-phosphomutase (rxn02379_c0), EC 5.4.2.2, 2.7.5.1
   alpha-D-Hexose 1-phosphate <=> alpha-D-Hexose 6-phosphate  (cytosol)
   Genes: NC_017080_1_632109_633446

4. alpha-D-glucose 1,6-phosphomutase (rxn12204_c0), EC 5.4.2.2, 2.7.5.1
   Glucose-1-phosphate <=> beta-D-Glucose 6-phosphate  (cytosol)
   Genes: NC_017080_1_632109_633446

5. D-Ribose 1,5-phosphomutase (rxn15115_c0), EC 5.4.2.2, 2.7.5.1
   Ribose 1-phosphate <=> alpha-D-Ribose 5-phosphate  (cytosol)
   Genes: NC_017080_1_632109_633446